# Cardiolipin Biosynthesis CL(i-16:0/i-16:0/i-18:0/18:2(9Z,11Z)) (PW546569)

Organism: Mus musculus
Category: Metabolic
Propagated by homology from PW467620

## Description
Cardiolipin (CL) is an important component of the inner mitochondrial membrane where it constitutes about 20% of the total lipid composition. It is essential for the optimal function of numerous enzymes that are involved in mitochondrial energy metabolism (Wikipedia). Cardiolipin biosynthesis occurs mainly in the mitochondria, but there also exists an alternative synthesis route for CDP-diacylglycerol that takes place in the endoplasmic reticulum. This second route may supplement this pathway. All membrane-localized enzymes are coloured dark green in the image. First, dihydroxyacetone phosphate (or glycerone phosphate) from glycolysis is used by the cytosolic enzyme glycerol-3-phosphate dehydrogenase [NAD(+)] to synthesize sn-glycerol 3-phosphate. Second, the mitochondrial outer membrane enzyme glycerol-3-phosphate acyltransferase esterifies an acyl-group to the sn-1 position of sn-glycerol 3-phosphate to form 1-acyl-sn-glycerol 3-phosphate (lysophosphatidic acid or LPA). Third, the enzyme 1-acyl-sn-glycerol-3-phosphate acyltransferase converts LPA into phosphatidic acid (PA or 1,2-diacyl-sn-glycerol 3-phosphate) by esterifying an acyl-group to the sn-2 position of the glycerol backbone. PA is then transferred to the inner mitochondrial membrane to continue cardiolipin synthesis. Fourth, magnesium-dependent phosphatidate cytidylyltransferase catalyzes the conversion of PA into CDP-diacylglycerol. Fifth, CDP-diacylglycerol--glycerol-3-phosphate 3-phosphatidyltransferase synthesizes phosphatidylglycerophosphate (PGP). Sixth, phosphatidylglycerophosphatase and protein-tyrosine phosphatase dephosphorylates PGP to form phosphatidylglycerol (PG). Last, cardiolipin synthase catalyzes the synthesis of cardiolipin by transferring a phosphatidyl group from a second CDP-diacylglycerol to PG. It requires a divalent metal cation cofactor.

## Reactions among these elements
1. Dihydroxyacetone phosphate + NADH => Glycerol 3-phosphate + NAD; enzyme: Glycerol-3-phosphate dehydrogenase [NAD(+)], cytoplasmic (Gpd1)

## Proteins
Glycerol-3-phosphate dehydrogenase [NAD(+)], cytoplasmic (Gpd1, P13707); Glycerol-3-phosphate dehydrogenase [NAD(+)], cytoplasmic (Gpd1, Q5DTS5); 1-Acyl-sn-glycerol-3-phosphate acyltransferase epsilon (Agpat5, Q9D1E8); 1-acyl-sn-glycerol-3-phosphate acyltransferase epsilon (Agpat5, Q8CGN6); Phosphatidate cytidylyltransferase 2 (Cds2, Q99L43); Phosphatidate cytidylyltransferase 2 (Cds2, Q6NSU1); CDP-diacylglycerol--glycerol-3-phosphate 3-phosphatidyltransferase, mitochondrial (Pgs1, Q8BHF7); CDP-diacylglycerol--glycerol-3-phosphate 3-phosphatidyltransferase, mitochondrial (Pgs1, Q8R4R7); Phosphatidylglycerophosphatase and protein-tyrosine phosphatase 1 (Ptpmt1, Q66GT5); Phosphatidylglycerophosphatase and protein-tyrosine phosphatase 1 (Ptpmt1, Q9D622); Glycerol-3-phosphate acyltransferase; Cardiolipin synthase

## Genes in the diagram
Gpam, Crls1

## Metabolites
CDP-DG(i-16:0/i-16:0); CDP-DG(i-18:0/18:2(9Z,11Z)); Coenzyme A; Cytidine monophosphate; Cytidine triphosphate; Dihydroxyacetone phosphate; Glycerol 3-phosphate; Hydrogen Ion; Isohexadecanoyl-CoA; NAD; NADH; PG(16:0/16:0); Phosphate; Pyrophosphate; Water